One subsystem of scoGEM, a genome-scale metabolic model of Streptomyces coelicolor A3(2): 2 reactions and 2 genes.
The model file names no subsystems; reactions are grouped by the subsystem or pathway that their identifiers have in BiGG, VMH, KEGG or MetaCyc, so a group may be only a fragment of its pathway.

- S-Adenosyl-L-methionine + Geranyl diphosphate -> (E)-2-methylgeranyldiphosphate + S-Adenosyl-L-homocysteine + H+ in the cytoplasm. geranyl diphosphate 2-C-methyltransferase (EC 2.1.1.255), encoded by SCO7701. Rhea 32522; MetaNetX MNXR113337.
- (E)-2-methylgeranyldiphosphate + H2O -> 2-methylisoborneol + Diphosphate in the cytoplasm. 2-methylisoborneol synthase (EC 4.2.3.118), encoded by SCO7700. Rhea 32574; MetaNetX MNXR113366.

Subsystem: 2-methylisoborneol biosynthesis